Nucleotide salvage pathway in Acinetobacter calcoaceticus TG19588
Subsystem of AGORA2 Acinetobacter calcoaceticus TG19588, a genome-scale metabolic model of Acinetobacter calcoaceticus TG19588, version 2.01. It holds 3 reactions and 3 genes.

1. Guanine Phosphoribosyltransferase (GUAPRT), EC 2.4.2.22, 2.4.2.7, 2.4.2.8
   Guanine + 5-Phospho-alpha-D-ribose 1-diphosphate => GMP + Diphosphate  (cytosol)
   Genes: B790_RS0118685

2. Hypoxanthine Phosphoribosyltransferase (Hypoxanthine) (HXPRT), EC 2.4.2.8
   Hypoxanthine + 5-Phospho-alpha-D-ribose 1-diphosphate => IMP + Diphosphate  (cytosol)
   Genes: B790_RS0118685

3. uracil phosphoribosyltransferase (UPPRT), EC 2.4.2.9
   5-Phospho-alpha-D-ribose 1-diphosphate + uracil => Diphosphate + UMP  (cytosol)
   Genes: unknown gene and (B790_RS0107545 or upp [WP_005048744.1])